EMBL GEMs Bacillus massiliogorillae G2: Transport
Organism: Bacillus massiliogorillae G2
112 reactions and 143 genes.
The model file names no subsystems; reactions are grouped by the subsystem or pathway that their identifiers have in BiGG, VMH, KEGG or MetaCyc, so a group may be only a fragment of its pathway.

reaction | equation | compartment | EC | gene rule | PMID
2HXMPt6: 2  hydroxymethyl phenol transport inout via proton symport | H+ [extracellular space] + 2 Hydroxymethyl phenol [extracellular space] <-> H+ [cytosol] + 2 Hydroxymethyl phenol [cytosol] | several | - | - | -
2PGLYCt6: 2 Phosphoglycolate transport inout via proton symport | H+ [extracellular space] + 2-Phosphoglycolate [extracellular space] <-> 2-Phosphoglycolate [cytosol] + H+ [cytosol] | several | - | - | -
3AMPt6: 3  AMP transport inout via proton symport | 3'-AMP [extracellular space] + H+ [extracellular space] <-> H+ [cytosol] + 3'-AMP [cytosol] | several | - | - | -
3CMPt6: 3  CMP transport in via proton symport | 3'-cmp [extracellular space] + H+ [extracellular space] <-> H+ [cytosol] + 3'-cmp [cytosol] | several | - | - | -
3GMPt6: Guanosine 3  phsophate transport inout via proton symport | 3'-GMP [extracellular space] + H+ [extracellular space] <-> H+ [cytosol] + 3'-GMP [cytosol] | several | - | - | -
3UMPt6: 3  UMP transport in via proton symport | 3'-UMP [extracellular space] + H+ [extracellular space] <-> H+ [cytosol] + 3'-UMP [cytosol] | several | - | - | -
5MTRt2: 5 Methylthio D ribose transport inout via proton symport | 5-Methylthio-D-ribose [extracellular space] + H+ [extracellular space] <-> 5-Methylthio-D-ribose [cytosol] + H+ [cytosol] | several | - | - | -
ABTt_1: L arabinitol transport via passive diffusion | L Arabinitol [extracellular space] <-> L Arabinitol [cytosol] | several | - | - | -
ACGApts: N-Acetyl-D-glucosamine transport via PEP:Pyr PTS | Phosphoenolpyruvate [cytosol] + N-Acetyl-D-glucosamine [extracellular space] -> N-Acetyl-D-glucosamine 6-phosphate [cytosol] + Pyruvate [cytosol] | several | - | WP_042352693.1 | -
ACTNabc: Acetoin transport via ABC system | ATP [cytosol] + H2O [cytosol] + R Acetoin [extracellular space] -> ADP [cytosol] + H+ [cytosol] + Phosphate [cytosol] + R Acetoin [cytosol] | several | - | - | -
ADNt2: Adenosine transport in via proton symport | Adenosine [extracellular space] + H+ [extracellular space] -> Adenosine [cytosol] + H+ [cytosol] | several | - | WP_042347594.1 or WP_042352568.1 | -
AGMPTRCtpp: Agmatine/putrescine antiporter (periplasm) | Putrescine [cytosol] + Agmatine [periplasm] <-> Agmatine [cytosol] + Putrescine [periplasm] | several | - | - | -
ALAabc: L-alanine transport via ABC system | ATP [cytosol] + H2O [cytosol] + L-Alanine [extracellular space] -> ADP [cytosol] + L-Alanine [cytosol] + H+ [cytosol] + Phosphate [cytosol] | several | - | (WP_042346977.1 and WP_042349807.1 and WP_042352637.1 and WP_042352639.1 and WP_052343541.1) or (WP_042349807.1 and WP_042349809.1 and WP_042349810.1 and WP_042349811.1 and WP_042352710.1) | -
ARBTpts: Arbutin transport via PEPPyr PTS | Phosphoenolpyruvate [cytosol] + Arbutin [extracellular space] -> Arbutin 6-phosphate [cytosol] + Pyruvate [cytosol] | several | - | WP_042349121.1 and WP_042349122.1 and WP_042352085.1 | -
BALAt2r: Beta Alanine transport in via proton symport | Beta-Alanine [extracellular space] + H+ [extracellular space] -> Beta-Alanine [cytosol] + H+ [cytosol] | several | - | WP_042346165.1 | -
CA2abc1: Calcium efflux  via ABC system | ATP [cytosol] + Calcium [cytosol] + H2O [cytosol] -> ADP [cytosol] + H+ [cytosol] + Phosphate [cytosol] + Calcium [extracellular space] | several | 3.6.3, 3.6.3.8 | WP_042348985.1 | -
CAt4: Calcium transport inout via proton antiporter | Calcium [cytosol] + H+ [extracellular space] <-> H+ [cytosol] + Calcium [extracellular space] | several | - | WP_042351795.1 | -
CD2abc1: Cadmium transport out via ABC system | ATP [cytosol] + Cadmium [cytosol] + H2O [cytosol] -> ADP [cytosol] + H+ [cytosol] + Phosphate [cytosol] + Cadmium [extracellular space] | several | 3.6.3.46 | WP_042349421.1 or WP_042350547.1 | -
CD2t4: Cadminum transport out via antiport | Cadmium [cytosol] + H+ [extracellular space] + Potassium [extracellular space] -> H+ [cytosol] + Potassium [cytosol] + Cadmium [extracellular space] | several | - | WP_042349716.1 | -
CHLabc: Choline transport via ABC system | ATP [cytosol] + H2O [cytosol] + Choline [extracellular space] -> ADP [cytosol] + Choline [cytosol] + H+ [cytosol] + Phosphate [cytosol] | several | - | WP_042349389.1 and WP_081707717.1 | -
CITt12: Citrate transport in via Ni complex | Citrate [extracellular space] + H+ [extracellular space] + Nickel [extracellular space] -> Citrate [cytosol] + H+ [cytosol] + Nickel [cytosol] | several | - | - | -
COabc: Cobalt transport via ABC system | ATP [cytosol] + H2O [cytosol] + Co2+ [extracellular space] -> ADP [cytosol] + Co2+ [cytosol] + H+ [cytosol] + Phosphate [cytosol] | several | - | (WP_042346697.1 and WP_042346700.1 and WP_042346702.1) or (WP_042353141.1 and WP_042353142.1 and WP_042353145.1) | -
CRNabc: L-carnitine transport via ABC system | ATP [cytosol] + H2O [cytosol] + L-Carnitine [extracellular space] -> ADP [cytosol] + L-Carnitine [cytosol] + H+ [cytosol] + Phosphate [cytosol] | several | - | WP_042349389.1 and WP_081707717.1 | -
CRO4t3: Chromate transport out via proton antiport | H+ [extracellular space] + Chromate [cytosol] -> H+ [cytosol] + Chromate [extracellular space] | several | - | WP_042347201.1 or WP_081707698.1 | -
CSNt2: Cytosine transport in via proton symport | Cytosine [extracellular space] + H+ [extracellular space] -> Cytosine [cytosol] + H+ [cytosol] | several | - | WP_042346499.1 or WP_042348050.1 or WP_042352568.1 or WP_042352626.1 | -
Cut1: Copper export via ATPase | ATP [cytosol] + Cu2+ [cytosol] + H2O [cytosol] -> ADP [cytosol] + H+ [cytosol] + Phosphate [cytosol] + Cu2+ [extracellular space] | several | 3.6.3.4 | WP_042352522.1 | -
CYTDt2: Cytidine transport in via proton symport | Cytidine [extracellular space] + H+ [extracellular space] -> Cytidine [cytosol] + H+ [cytosol] | several | - | WP_042347173.1 or WP_042347594.1 or WP_042349159.1 | -
DACTt3: Diacetyl transport out via proton antiport | H+ [extracellular space] + Diacetyl [cytosol] -> H+ [cytosol] + Diacetyl [extracellular space] | several | - | - | -
DALAt2r: D-alanine transport via proton symport | D-Alanine [extracellular space] + H+ [extracellular space] <-> D-Alanine [cytosol] + H+ [cytosol] | several | - | WP_042348483.1 or WP_042351768.1 | -
DIPEPabc15: Dipeptide transport via ABC system  cgly | ATP [cytosol] + H2O [cytosol] + Cys-Gly [extracellular space] -> ADP [cytosol] + Cys-Gly [cytosol] + H+ [cytosol] + Phosphate [cytosol] | several | - | WP_042349184.1 and WP_042349185.1 and WP_042349186.1 and WP_042349188.1 | -
DSERt2: D-serine transport via proton symport | H+ [extracellular space] + D-Serine [extracellular space] <-> H+ [cytosol] + D-Serine [cytosol] | several | - | WP_042351768.1 | -
FE2abc: Iron (II) transport via ABC system | ATP [cytosol] + H2O [cytosol] + Fe2+ [extracellular space] -> ADP [cytosol] + Fe2+ [cytosol] + H+ [cytosol] + Phosphate [cytosol] | several | - | WP_042345614.1 or WP_042349177.1 or WP_042349713.1 or (WP_042349177.1 and WP_081707650.1) or (WP_042348167.1 and WP_042348169.1 and WP_042350337.1) | -
FE3abc: Iron (III) transport via ABC system | ATP [cytosol] + H2O [cytosol] + Fe3+ [extracellular space] -> ADP [cytosol] + Fe3+ [cytosol] + H+ [cytosol] + Phosphate [cytosol] | several | 3.6.3.30 | (WP_042348098.1 and WP_042350651.1 and WP_042350652.1) or (WP_042350649.1 and WP_042350651.1 and WP_042350652.1) | -
FE3t: Ferric iron uptake, plasma membrane | Fe3+ [extracellular space] -> Fe3+ [cytosol] | several | - | WP_042348745.1 and WP_042348747.1 and WP_052343706.1 | -
FEDCabc: Iron  III  dicitrate transport via ABC system | ATP [cytosol] + H2O [cytosol] + 2 Citrate [extracellular space] + Fe3+ [extracellular space] -> ADP [cytosol] + 2 Citrate [cytosol] + Fe3+ [cytosol] + H+ [cytosol] + Phosphate [cytosol] | several | - | WP_042351887.1 and WP_042352866.1 | -
FRUpts: D-fructose transport via PEP:Pyr PTS | Phosphoenolpyruvate [cytosol] + D-Fructose [extracellular space] -> D-Fructose 1-phosphate [cytosol] + Pyruvate [cytosol] | several | - | WP_042352043.1 or (WP_042349121.1 and WP_042349122.1 and WP_042352043.1) | -
FUMt2r: Fumarate reversible transport via symport | Fumarate [extracellular space] + H+ [extracellular space] <-> Fumarate [cytosol] + H+ [cytosol] | several | - | WP_042352816.1 | -
GALt2: D galactose transport in via proton symport | D-Galactose [extracellular space] + H+ [extracellular space] -> D-Galactose [cytosol] + H+ [cytosol] | several | - | WP_042349315.1 or WP_042350638.1 | -
GALTpts: Galactitol transport via PEP:Pyr PTS | Phosphoenolpyruvate [cytosol] + Galactitol [extracellular space] -> Galactitol 1-phosphate [cytosol] + Pyruvate [cytosol] | several | - | - | -
GALURt2r: D-galacturonate transport via proton symport, reversible | D-Galacturonate [extracellular space] + H+ [extracellular space] <-> D-Galacturonate [cytosol] + H+ [cytosol] | several | - | WP_042351350.1 or WP_052343899.1 | -
GAMpts: D-glucosamine transport via PEP:Pyr PTS | Phosphoenolpyruvate [cytosol] + D-Glucosamine [extracellular space] -> D-Glucosamine 6-phosphate [cytosol] + Pyruvate [cytosol] | several | - | WP_042346569.1 and WP_042349121.1 and WP_042349122.1 | -
GBBTNabc: Gamma butyrobetaine transport in via ABC system | ATP [cytosol] + H2O [cytosol] + Gamma-butyrobetaine [extracellular space] -> ADP [cytosol] + Gamma-butyrobetaine [cytosol] + H+ [cytosol] + Phosphate [cytosol] | several | - | - | -
GLCNt2r: D-gluconate transport via proton symport, reversible | D-Gluconate [extracellular space] + H+ [extracellular space] <-> D-Gluconate [cytosol] + H+ [cytosol] | several | - | WP_042347581.1 or WP_042348030.1 or WP_042349891.1 | -
GLCpts: D-glucose transport via PEP:Pyr PTS | Phosphoenolpyruvate [cytosol] + D-Glucose [extracellular space] -> D-Glucose 6-phosphate [cytosol] + Pyruvate [cytosol] | several | - | (WP_042346661.1 and WP_042349397.1) or (WP_042349121.1 and WP_042349122.1 and WP_042349397.1) | -
GLCURt2r: D-glucuronate transport via proton symport, reversible | D-Glucuronate [extracellular space] + H+ [extracellular space] <-> D-Glucuronate [cytosol] + H+ [cytosol] | several | - | WP_042351350.1 or WP_052343899.1 | -
GLNabc: L-glutamine transport via ABC system | ATP [cytosol] + H2O [cytosol] + L-Glutamine [extracellular space] -> ADP [cytosol] + L-Glutamine [cytosol] + H+ [cytosol] + Phosphate [cytosol] | several | 3.6.3.21 | WP_042346934.1 and WP_042346936.1 and WP_042346938.1 | -
GLUabc: L-glutamate transport via ABC system | ATP [cytosol] + H2O [cytosol] + L-Glutamate [extracellular space] -> ADP [cytosol] + L-Glutamate [cytosol] + H+ [cytosol] + Phosphate [cytosol] | several | 3.6.3.21 | WP_042351855.1 and WP_042351857.1 | -
GLUt2r: L glutamate transport via proton symport  reversible | L-Glutamate [extracellular space] + H+ [extracellular space] <-> L-Glutamate [cytosol] + H+ [cytosol] | several | - | WP_042345434.1 or WP_042349510.1 or WP_042349698.1 | -
GLUt4: Na+/glutamate symport | L-Glutamate [extracellular space] + Sodium [extracellular space] -> L-Glutamate [cytosol] + Sodium [cytosol] | several | - | WP_042349510.1 or WP_042352616.1 | -
GLYBabc: Glycine betaine transport via ABC system | ATP [cytosol] + H2O [cytosol] + Glycine betaine [extracellular space] -> ADP [cytosol] + Glycine betaine [cytosol] + H+ [cytosol] + Phosphate [cytosol] | several | - | WP_042349389.1 and WP_081707717.1 | -
GLYBt2r: Glycine betaine transport via proton symport, reversible | Glycine betaine [extracellular space] + H+ [extracellular space] <-> Glycine betaine [cytosol] + H+ [cytosol] | several | - | WP_042349631.1 | -
HDCAt2pp: Hexadecanoate transport via proton symport | H+ [periplasm] + Hexadecanoate (n-C16:0) [periplasm] -> H+ [cytosol] + Hexadecanoate (n-C16:0) [cytosol] | several | - | WP_042351805.1 | -
HEXSabc: Hexanesulfonate transport via ABC system | ATP [cytosol] + H2O [cytosol] + Hexanesulfonate [extracellular space] -> ADP [cytosol] + H+ [cytosol] + Phosphate [cytosol] + Hexanesulfonate [cytosol] | several | - | WP_042347022.1 and WP_042347024.1 and WP_052343543.1 | -
HISt2r: L histidine reversible transport via proton symport | H+ [extracellular space] + L-Histidine [extracellular space] <-> H+ [cytosol] + L-Histidine [cytosol] | several | - | WP_042347279.1 | -
HQNt6: Hydroquinone transport inout via proton symport | H+ [extracellular space] + Hydroquinone [extracellular space] <-> H+ [cytosol] + Hydroquinone [cytosol] | several | - | - | -
ILEabc: L-isoleucine transport via ABC system | ATP [cytosol] + H2O [cytosol] + L-Isoleucine [extracellular space] -> ADP [cytosol] + H+ [cytosol] + L-Isoleucine [cytosol] + Phosphate [cytosol] | several | - | (WP_042346977.1 and WP_042349807.1 and WP_042352637.1 and WP_042352639.1 and WP_052343541.1) or (WP_042349807.1 and WP_042349809.1 and WP_042349810.1 and WP_042349811.1 and WP_042352710.1) | -
ILEt2r: L isoleucine reversible transport via proton symport | H+ [extracellular space] + L-Isoleucine [extracellular space] <-> H+ [cytosol] + L-Isoleucine [cytosol] | several | - | WP_042345304.1 or WP_081707679.1 | -
INSt2: Inosine transport in via proton symport | H+ [extracellular space] + Inosine [extracellular space] -> H+ [cytosol] + Inosine [cytosol] | several | - | WP_042352568.1 | -
Kabc: Potassium ABC transporter | ATP [cytosol] + H2O [cytosol] + Potassium [extracellular space] -> ADP [cytosol] + H+ [cytosol] + Potassium [cytosol] + Phosphate [cytosol] | several | 3.6.3.12 | WP_042352343.1 and WP_042352471.1 and WP_042352473.1 | -
Kt1: Potassium transport via uniport (facilitated diffusion) | Potassium [extracellular space] -> Potassium [cytosol] | several | - | WP_042352142.1 | -
LCYSTabc: Cysteate transport via ABC system | ATP [cytosol] + H2O [cytosol] + L-Cysteate [extracellular space] -> ADP [cytosol] + H+ [cytosol] + Phosphate [cytosol] + L-Cysteate [cytosol] | several | - | WP_042347022.1 and WP_042347024.1 and WP_052343543.1 | -
LEUabc: L-leucine transport via ABC system | ATP [cytosol] + H2O [cytosol] + L-Leucine [extracellular space] -> ADP [cytosol] + H+ [cytosol] + L-Leucine [cytosol] + Phosphate [cytosol] | several | - | (WP_042346977.1 and WP_042349807.1 and WP_042352637.1 and WP_042352639.1 and WP_052343541.1) or (WP_042349807.1 and WP_042349809.1 and WP_042349810.1 and WP_042349811.1 and WP_042352710.1) | -
LEUt2r: L leucine reversible transport via proton symport | H+ [extracellular space] + L-Leucine [extracellular space] <-> H+ [cytosol] + L-Leucine [cytosol] | several | - | WP_042345304.1 or WP_081707679.1 | -
LYSt3r: L lysine transport out via proton antiport reversible | L-Lysine [cytosol] + H+ [extracellular space] -> H+ [cytosol] + L-Lysine [extracellular space] | several | - | WP_042347155.1 or WP_042351866.1 | -
MALt10: Malate HNa lactate antiporter | L-Lactate [cytosol] + Sodium [cytosol] + 2 H+ [extracellular space] + L-Malate [extracellular space] -> 2 H+ [cytosol] + L-Malate [cytosol] + L-Lactate [extracellular space] + Sodium [extracellular space] | several | - | WP_042352227.1 | -
MALt2r: L malate reversible transport via proton symport | H+ [extracellular space] + L-Malate [extracellular space] <-> H+ [cytosol] + L-Malate [cytosol] | several | - | WP_042352816.1 | -
MALTabc: Maltose transport via ABC system | ATP [cytosol] + H2O [cytosol] + Maltose [extracellular space] -> ADP [cytosol] + H+ [cytosol] + Maltose [cytosol] + Phosphate [cytosol] | several | 3.6.3.19 | - | -
MALTTRabc: Maltotriose transport via ABC system | ATP [cytosol] + H2O [cytosol] + Maltotriose [extracellular space] -> ADP [cytosol] + H+ [cytosol] + Maltotriose [cytosol] + Phosphate [cytosol] | several | 3.6.3 | - | -
MANpts: D-mannose transport via PEP:Pyr PTS | Phosphoenolpyruvate [cytosol] + D-Mannose [extracellular space] -> D-Mannose 6-phosphate [cytosol] + Pyruvate [cytosol] | several | - | WP_042349121.1 and WP_042349122.1 and WP_042352048.1 | -
METabc: L-methionine transport via ABC system | ATP [cytosol] + H2O [cytosol] + L-Methionine [extracellular space] -> ADP [cytosol] + H+ [cytosol] + L-Methionine [cytosol] + Phosphate [cytosol] | several | - | (WP_042349243.1 and WP_042349245.1 and WP_042349246.1) or (WP_042352094.1 and WP_042352097.1 and WP_042352099.1) or (WP_042352305.1 and WP_042352307.1 and WP_042352309.1) | -
METSabc: L methionine S oxide transport via ABC system | ATP [cytosol] + H2O [cytosol] + L Methionine S oxide [extracellular space] -> ADP [cytosol] + H+ [cytosol] + Phosphate [cytosol] + L Methionine S oxide [cytosol] | several | - | (WP_042352094.1 and WP_042352097.1 and WP_042352099.1) or (WP_042352305.1 and WP_042352307.1 and WP_042352309.1) | -
METSRabc: L methionine R oxide transport via ABC system | ATP [cytosol] + H2O [cytosol] + L methionine R oxide [extracellular space] -> ADP [cytosol] + H+ [cytosol] + Phosphate [cytosol] + L methionine R oxide [cytosol] | several | - | (WP_042352094.1 and WP_042352097.1 and WP_042352099.1) or (WP_042352305.1 and WP_042352307.1 and WP_042352309.1) | -
MGt5: Magnesium transport in/out via permease (no H+) | Magnesium [extracellular space] -> Magnesium [cytosol] | several | - | WP_042349731.1 or WP_042350795.1 | -
MNabc: Manganese transport via ABC system | ATP [cytosol] + H2O [cytosol] + Mn2+ [extracellular space] -> ADP [cytosol] + H+ [cytosol] + Mn2+ [cytosol] + Phosphate [cytosol] | several | 3.6.3.35 | WP_081707509.1 or (WP_042345905.1 and WP_042345907.1) | -
MNt2: Manganese transport in via proton symport | H+ [extracellular space] + Mn2+ [extracellular space] -> H+ [cytosol] + Mn2+ [cytosol] | several | - | WP_042350662.1 | -
MOBDabc: Molybdate transport via ABC system | ATP [cytosol] + H2O [cytosol] + Molybdate [extracellular space] -> ADP [cytosol] + H+ [cytosol] + Molybdate [cytosol] + Phosphate [cytosol] | several | 3.6.3.29 | WP_042351508.1 and WP_042351510.1 and WP_042351690.1 | -
MSO3abc: Methanesulfonate transport via ABC system | ATP [cytosol] + H2O [cytosol] + Methanesulfonate [extracellular space] -> ADP [cytosol] + H+ [cytosol] + Methanesulfonate [cytosol] + Phosphate [cytosol] | several | - | WP_042347022.1 and WP_042347024.1 and WP_052343543.1 | -
NAt3_2: Sodium proton antiporter (H:NA is 2) | Sodium [cytosol] + 2 H+ [extracellular space] -> 2 H+ [cytosol] + Sodium [extracellular space] | several | - | WP_042351198.1 | -
NH4tpp_1: Ammonia ireversible transport (periplasm) | H+ [periplasm] + Ammonium [periplasm] -> H+ [cytosol] + Ammonium [cytosol] | several | - | WP_042349681.1 | -
NO3t2: Nitrate transport in via proton symport | H+ [extracellular space] + Nitrate [extracellular space] -> H+ [cytosol] + Nitrate [cytosol] | several | - | WP_042349275.1 | -
ORNt2: Ornithine transport in via proton symport | H+ [extracellular space] + L Ornithine [extracellular space] -> H+ [cytosol] + L Ornithine [cytosol] | several | - | WP_042347979.1 | -
PDIMAT: Pdima translocase | Phthiocerol dimycocerosate A (Mtb) [cytosol] -> Phthiocerol dimycocerosate A (Mtb) [extracellular space] | several | - | - | -
PHEt2r: L phenylalanine reversible transport via proton symport | H+ [extracellular space] + L-Phenylalanine [extracellular space] <-> H+ [cytosol] + L-Phenylalanine [cytosol] | several | - | WP_042347279.1 | -
PIabc: Phosphate transport via ABC system | ATP [cytosol] + H2O [cytosol] + Phosphate [extracellular space] -> ADP [cytosol] + H+ [cytosol] + 2 Phosphate [cytosol] | several | 3.6.3.27 | WP_042345928.1 and WP_042345930.1 and WP_042345933.1 and WP_081707694.1 | -
PIt7: Phosphate transport in/out via three Na+ symporter | 3 Sodium [extracellular space] + Phosphate [extracellular space] -> 3 Sodium [cytosol] + Phosphate [cytosol] | several | - | WP_042345815.1 or WP_042350081.1 | -
PROabc: L-proline transport via ABC system | ATP [cytosol] + H2O [cytosol] + L-Proline [extracellular space] -> ADP [cytosol] + H+ [cytosol] + Phosphate [cytosol] + L-Proline [cytosol] | several | - | WP_042349389.1 and WP_081707717.1 | -
RAFFINt2: Raffinose transport in via proton symport | H+ [extracellular space] + Raffinose [extracellular space] -> H+ [cytosol] + Raffinose [cytosol] | several | - | - | -
RIBFLVt2: Riboflavin transport in via proton symport | H+ [extracellular space] + Riboflavin [extracellular space] -> H+ [cytosol] + Riboflavin [cytosol] | several | - | WP_042346316.1 | -
SALCpts: Salicin transport via PEP:Pyr PTS | Phosphoenolpyruvate [cytosol] + Salicin [extracellular space] -> Pyruvate [cytosol] + Salicin 6-phosphate [cytosol] | several | - | WP_042349121.1 and WP_042349122.1 and WP_042352085.1 | -
SERt2r: L serine reversible transport via proton symport | H+ [extracellular space] + L-Serine [extracellular space] <-> H+ [cytosol] + L-Serine [cytosol] | several | - | WP_042351768.1 | -
SO4t2: Sulfate transport in via proton symport | H+ [extracellular space] + Sulfate [extracellular space] -> H+ [cytosol] + Sulfate [cytosol] | several | - | WP_042349344.1 | -
SPMDabc: Spermidine transport via ABC system | ATP [cytosol] + H2O [cytosol] + Spermidine [extracellular space] -> ADP [cytosol] + H+ [cytosol] + Phosphate [cytosol] + Spermidine [cytosol] | several | 3.6.3.31 | WP_042352534.1 and WP_042352536.1 and WP_042352538.1 and WP_042352539.1 | -
St: Sulfur diffusion | Sulfur [extracellular space] <-> Sulfur [cytosol] | several | - | none (spontaneous) | -
SUCpts: Sucrose transport via PEP:Pyr PTS | Phosphoenolpyruvate [cytosol] + Sucrose [extracellular space] -> Pyruvate [cytosol] + Sucrose 6-phosphate [cytosol] | several | - | WP_042350609.1 or (WP_042349121.1 and WP_042349122.1 and WP_042350626.1) | -
TAURabc: Taurine transport via ABC system | ATP [cytosol] + H2O [cytosol] + Taurine [extracellular space] -> ADP [cytosol] + H+ [cytosol] + Phosphate [cytosol] + Taurine [cytosol] | several | 3.6.3.36 | WP_042347022.1 and WP_042347024.1 and WP_052343543.1 | -
THMDt2: Thymidine transport in via proton symport | H+ [extracellular space] + Thymidine [extracellular space] -> H+ [cytosol] + Thymidine [cytosol] | several | - | WP_042347173.1 or WP_042347594.1 or WP_042349159.1 | -
THRt2r: L threonine reversible transport via proton symport | H+ [extracellular space] + L-Threonine [extracellular space] <-> H+ [cytosol] + L-Threonine [cytosol] | several | - | WP_042346181.1 | -
TRPt2r: L tryptophan reversible transport via proton symport | H+ [extracellular space] + L-Tryptophan [extracellular space] <-> H+ [cytosol] + L-Tryptophan [cytosol] | several | - | WP_042347279.1 or WP_042349655.1 | -
TYRt2r: L tyrosine reversible transport via proton symport | H+ [extracellular space] + L-Tyrosine [extracellular space] <-> H+ [cytosol] + L-Tyrosine [cytosol] | several | - | WP_042347279.1 | -
URAt2: Uracil transport in via proton symport | H+ [extracellular space] + Uracil [extracellular space] -> H+ [cytosol] + Uracil [cytosol] | several | - | WP_042348999.1 | -
URATEt_1: Urate permease | H+ [extracellular space] + Urate [extracellular space] <-> H+ [cytosol] + Urate [cytosol] | several | - | WP_042350146.1 or WP_042352001.1 | -
VALabc: L-valine transport via ABC system | ATP [cytosol] + H2O [cytosol] + L-Valine [extracellular space] -> ADP [cytosol] + H+ [cytosol] + Phosphate [cytosol] + L-Valine [cytosol] | several | - | (WP_042346977.1 and WP_042349807.1 and WP_042352637.1 and WP_042352639.1 and WP_052343541.1) or (WP_042349807.1 and WP_042349809.1 and WP_042349810.1 and WP_042349811.1 and WP_042352710.1) | -
VALt2r: L valine reversible transport via proton symport | H+ [extracellular space] + L-Valine [extracellular space] <-> H+ [cytosol] + L-Valine [cytosol] | several | - | WP_042345304.1 or WP_081707679.1 | -
XANt2: Xanthine transport in via proton symport | H+ [extracellular space] + Xanthine [extracellular space] -> H+ [cytosol] + Xanthine [cytosol] | several | - | WP_042350146.1 or WP_042352001.1 | -
XYLt2: D-xylose transport in via proton symport | H+ [extracellular space] + D-Xylose [extracellular space] -> H+ [cytosol] + D-Xylose [cytosol] | several | - | WP_042350638.1 | -
NO2t2r: Nitrite transport in via proton symport, reversible | H+ [extracellular space] + Nitrite [extracellular space] <-> H+ [cytosol] + Nitrite [cytosol] | several | - | WP_042352825.1 | -
NO2t3: Nitrite transport out via proton antiport | Nitrite [cytosol] + H+ [extracellular space] -> H+ [cytosol] + Nitrite [extracellular space] | several | - | WP_042349269.1 or WP_042352825.1 | -
NO3t7: Nitrate transport in via nitrite antiport | Nitrite [cytosol] + Nitrate [extracellular space] -> Nitrate [cytosol] + Nitrite [extracellular space] | several | - | WP_042349269.1 | -
RIBabc: D-ribose transport via ABC system | ATP [cytosol] + H2O [cytosol] + D-Ribose [extracellular space] -> ADP [cytosol] + H+ [cytosol] + Phosphate [cytosol] + D-Ribose [cytosol] | several | 3.6.3.17 | WP_042348833.1 and WP_042349213.1 and WP_042349214.1 and WP_042349215.1 | -
RIBabc1: D ribose transport out via ABC system | ATP [cytosol] + H2O [cytosol] + D-Ribose [cytosol] -> ADP [cytosol] + H+ [cytosol] + Phosphate [cytosol] + D-Ribose [extracellular space] | several | - | WP_042348833.1 and WP_042349213.1 and WP_042349214.1 and WP_042349215.1 | -
ZN2t4: Zinc transport out via antiport | Zinc [cytosol] + H+ [extracellular space] + Potassium [extracellular space] -> H+ [cytosol] + Potassium [cytosol] + Zinc [extracellular space] | several | - | WP_042349716.1 | -
ZNabc: Zinc transport via ABC system | ATP [cytosol] + H2O [cytosol] + Zinc [extracellular space] -> ADP [cytosol] + H+ [cytosol] + Phosphate [cytosol] + Zinc [cytosol] | several | 3.6.3.5 | WP_081707509.1 or (WP_042345905.1 and WP_042345907.1) | -